A KEGG organism pathway
Organism: Acetobacter pasteurianus IFO 3283-01 (Prokaryotes > Bacteria > Alphaproteobacteria > Acetobacter)
Projected from a reference pathway through KEGG orthologs, so not all of it need apply to this organism.

[Reaction sequence 1 (genes listed for only part of it)]
Step 1: L-Glutamate => 4-Aminobutanoate. Reaction R00261. No gene is listed for this step.
Step 2: 4-Aminobutanoate <=> Succinate semialdehyde. 4-Aminobutanoate + 2-Oxoglutarate <=> Succinate semialdehyde + L-Glutamate (R01648, EC 2.6.1.19). Catalysed by 4-aminobutyrate aminotransferase / (S)-3-amino-2-methylpropionate transaminase / 5-aminovalerate transaminase: APA01_25330.
Step 3: Succinate semialdehyde => Succinate. Succinate semialdehyde + NAD+ + H2O <=> Succinate + NADH + H+ (R00713, EC 1.2.1.16). Catalysed by succinate-semialdehyde dehydrogenase / glutarate-semialdehyde dehydrogenase: APA01_00240, APA01_13150, APA01_20540, APA01_22400, APA01_40440. Alternatively: Succinate semialdehyde + NADP+ + H2O <=> Succinate + NADPH + H+ (R00714, EC 1.2.1.16, 1.2.1.79). Catalysed by succinate-semialdehyde dehydrogenase / glutarate-semialdehyde dehydrogenase: APA01_00240, APA01_13150, APA01_20540, APA01_22400, APA01_40440.

[Further reactions]
- Acetoacetyl-CoA <=> Acetoacetate. Acetoacetyl-CoA + Acetate <=> Acetoacetate + Acetyl-CoA (R01359, EC 2.8.3.8). Catalysed by acetate CoA/acetoacetate CoA-transferase beta subunit: APA01_05690.
- Succinate <=> Fumarate. Quinone + Succinate <=> Hydroquinone + Fumarate (R02164, EC 1.3.5.1). Catalysed by succinate dehydrogenase flavoprotein subunit: APA01_00330; succinate dehydrogenase iron-sulfur subunit: APA01_00340; succinate dehydrogenase cytochrome b subunit: APA01_00310; succinate dehydrogenase membrane anchor subunit: APA01_00320.
- Pyruvate => (S)-2-Acetolactate. (S)-2-Acetolactate + CO2 <=> 2 Pyruvate (R00226, EC 2.2.1.6). Catalysed by acetolactate synthase I/II/III large subunit: APA01_03810, APA01_19270; acetolactate synthase I/III small subunit: APA01_19260.
- (S)-2-Acetolactate => (R)-Acetoin. (S)-2-Acetolactate <=> (R)-Acetoin + CO2 (R02948, EC 4.1.1.5). Catalysed by acetolactate decarboxylase: aldC (APA01_03800).
- Pyruvate => Acetyl-CoA. 2 Reduced ferredoxin + Acetyl-CoA + CO2 + 2 H+ <=> 2 Oxidized ferredoxin + Pyruvate + CoA (R01196, EC 1.2.7.1). Catalysed by pyruvate-ferredoxin/flavodoxin oxidoreductase: APA01_14730.
- Butanoyl-CoA <=> Butanoic acid. Butanoyl-CoA + Acetate <=> Butanoic acid + Acetyl-CoA (R01179, EC 2.8.3.8). Catalysed by acetate CoA/acetoacetate CoA-transferase beta subunit: APA01_05690.
- Maleic acid <=> Fumarate (R01087, EC 5.2.1.1). Catalysed by maleate isomerase: APA01_23730.
- Succinyl-CoA <=> Succinate. Succinyl-CoA + Acetate <=> Acetyl-CoA + Succinate (R10343, EC 2.8.3.18). Catalysed by succinyl-CoA:acetate CoA-transferase: APA01_10710.

This pathway is Butanoate metabolism - Acetobacter pasteurianus IFO 3283-01.
KEGG pathway apt00650
Class: Metabolism > Carbohydrate metabolism
